ecModel (SysBioChalmers/EnzymeConstrained_humanModels): Chondroitin / heparan sulfate biosynthesis
Organism: Homo sapiens
85 reactions and 23 genes.

reaction | equation | compartment | EC | gene rule | PMID
(No1) | L-serine [endoplasmic reticulum] + UDP-xylose [endoplasmic reticulum] + 0.0076523 prot_Q9H1B5 [extracellular] → H+ [endoplasmic reticulum] + UDP [endoplasmic reticulum] + Xyl-L-Ser [endoplasmic reticulum] | several | - | XYLT2 | -
(No1) | UDP-galactose [Golgi apparatus] + Xyl-L-Ser [Golgi apparatus] + 5.4616e-08 prot_Q9UBV7 [extracellular] → Gal-Xyl-L-Ser [Golgi apparatus] + H+ [Golgi apparatus] + UDP [Golgi apparatus] | several | - | B4GALT7 | -
(No1) | Gal-Xyl-L-Ser [Golgi apparatus] + UDP-galactose [Golgi apparatus] + 5.4616e-08 prot_Q96L58 [extracellular] → Gal2-Xyl-L-Ser [Golgi apparatus] + H+ [Golgi apparatus] + UDP [Golgi apparatus] | several | - | B3GALT6 | -
(No1) | Gal2-Xyl-L-Ser [Golgi apparatus] + UDP-glucuronate [Golgi apparatus] + 0.00013072 prot_O94766 [extracellular] → 3-beta-D-glucuronosyl-3-beta-D-galactosyl-4-beta-D-galactosyl-O-beta-D-xylosylprotein [Golgi apparatus] + H+ [Golgi apparatus] + UDP [Golgi apparatus] | several | - | B3GAT3 | -
(No1) | 3-beta-D-glucuronosyl-3-beta-D-galactosyl-4-beta-D-galactosyl-O-beta-D-xylosylprotein [Golgi apparatus] + UDP-N-acetyl-D-galactosamine [Golgi apparatus] + 8.0051e-05 prot_Q8N6G5 [extracellular] → chondroitin sulfate precursor (GalNAc-GlcA-(Gal)2-Xyl-L-Ser (protein)) [Golgi apparatus] + H+ [Golgi apparatus] + UDP [Golgi apparatus] | several | - | CSGALNACT2 | -
(arm) | chondroitin sulfate precursor (GalNAc-GlcA-(Gal)2-Xyl-L-Ser (protein)) + 2 PAPS → pmet_HMR_7491 | Golgi apparatus | - | CHST12 or CHST14 | -
(No1) | pmet_HMR_7491 [Golgi apparatus] + 55.5556 prot_Q9NRB3 [extracellular] → chondroitin sulfate A (GalNAc4S-GlcA), B (IdoA2S-GalNAc4S), and E (GalNAc4,6diS-GlcA), precursor 1 [Golgi apparatus] + 2 H+ [Golgi apparatus] + 2 PAP [Golgi apparatus] | several | - | CHST12 | -
(arm) | chondroitin sulfate A (GalNAc4S-GlcA), B (IdoA2S-GalNAc4S), and E (GalNAc4,6diS-GlcA), precursor 1 + UDP-glucuronate → pmet_HMR_7495 | Golgi apparatus | - | CHPF2 or CHPF or CHSY1 | -
(No1) | 5.0875e-08 prot_Q9P2E5 [extracellular] + pmet_HMR_7495 [Golgi apparatus] → chondroitin sulfate A (GalNAc4S-GlcA) and B (IdoA2S-GalNAc4S), precursor 2 [Golgi apparatus] + H+ [Golgi apparatus] + UDP [Golgi apparatus] | several | - | CHPF2 | -
(arm) | chondroitin sulfate A (GalNAc4S-GlcA) and B (IdoA2S-GalNAc4S), precursor 2 + UDP-N-acetylglucosamine → pmet_HMR_7496 | Golgi apparatus | - | CHPF or CHSY1 or CSGALNACT2 | -
(No1) | 0.002451 prot_Q8IZ52 [extracellular] + pmet_HMR_7496 [Golgi apparatus] → chondroitin sulfate A (GalNAc4S-GlcA) and B (IdoA2S-GalNAc4S), precursor 3 [Golgi apparatus] + H+ [Golgi apparatus] + UDP [Golgi apparatus] | several | - | CHPF | -
HMR_7497 | chondroitin sulfate A (GalNAc4S-GlcA) and B (IdoA2S-GalNAc4S), precursor 3 → chondroitin sulfate B (IdoA2S-GalNAc4S), precursor 4 | Golgi apparatus | - | - | -
(arm) | chondroitin sulfate B (IdoA2S-GalNAc4S), precursor 4 + PAPS → pmet_HMR_7509 | Golgi apparatus | - | CHST12 or CHST14 | -
(No1) | 55.5556 prot_Q9NRB3 [extracellular] + pmet_HMR_7509 [Golgi apparatus] → chondroitin sulfate B (IdoA2S-GalNAc4s), precursor 5 [Golgi apparatus] + H+ [Golgi apparatus] + PAP [Golgi apparatus] | several | - | CHST12 | -
(No2) | 0.00053419 prot_Q8NCH0 [extracellular] + pmet_HMR_7509 [Golgi apparatus] → chondroitin sulfate B (IdoA2S-GalNAc4s), precursor 5 [Golgi apparatus] + H+ [Golgi apparatus] + PAP [Golgi apparatus] | several | - | CHST14 | -
(arm) | chondroitin sulfate A (GalNAc4S-GlcA) and B (IdoA2S-GalNAc4S), precursor 3 + PAPS → pmet_HMR_7498 | Golgi apparatus | - | CHST12 or CHST14 | -
(No1) | 55.5556 prot_Q9NRB3 [extracellular] + pmet_HMR_7498 [Golgi apparatus] → chondroitin sulfate A (GalNAc4S-GlcA) proteoglycan [Golgi apparatus] + H+ [Golgi apparatus] + PAP [Golgi apparatus] | several | - | CHST12 | -
(No2) | 0.00053419 prot_Q8NCH0 [extracellular] + pmet_HMR_7498 [Golgi apparatus] → chondroitin sulfate A (GalNAc4S-GlcA) proteoglycan [Golgi apparatus] + H+ [Golgi apparatus] + PAP [Golgi apparatus] | several | - | CHST14 | -
(No2) | 0.002451 prot_Q86X52 [extracellular] + pmet_HMR_7496 [Golgi apparatus] → chondroitin sulfate A (GalNAc4S-GlcA) and B (IdoA2S-GalNAc4S), precursor 3 [Golgi apparatus] + H+ [Golgi apparatus] + UDP [Golgi apparatus] | several | - | CHSY1 | -
(No3) | 0.00029869 prot_Q8N6G5 [extracellular] + pmet_HMR_7496 [Golgi apparatus] → chondroitin sulfate A (GalNAc4S-GlcA) and B (IdoA2S-GalNAc4S), precursor 3 [Golgi apparatus] + H+ [Golgi apparatus] + UDP [Golgi apparatus] | several | - | CSGALNACT2 | -
(No2) | 0.002451 prot_Q8IZ52 [extracellular] + pmet_HMR_7495 [Golgi apparatus] → chondroitin sulfate A (GalNAc4S-GlcA) and B (IdoA2S-GalNAc4S), precursor 2 [Golgi apparatus] + H+ [Golgi apparatus] + UDP [Golgi apparatus] | several | - | CHPF | -
(No3) | 0.002451 prot_Q86X52 [extracellular] + pmet_HMR_7495 [Golgi apparatus] → chondroitin sulfate A (GalNAc4S-GlcA) and B (IdoA2S-GalNAc4S), precursor 2 [Golgi apparatus] + H+ [Golgi apparatus] + UDP [Golgi apparatus] | several | - | CHSY1 | -
(No2) | pmet_HMR_7491 [Golgi apparatus] + 0.00053419 prot_Q8NCH0 [extracellular] → chondroitin sulfate A (GalNAc4S-GlcA), B (IdoA2S-GalNAc4S), and E (GalNAc4,6diS-GlcA), precursor 1 [Golgi apparatus] + 2 H+ [Golgi apparatus] + 2 PAP [Golgi apparatus] | several | - | CHST14 | -
(No1) | chondroitin sulfate precursor (GalNAc-GlcA-(Gal)2-Xyl-L-Ser (protein)) [Golgi apparatus] + 2 PAPS [Golgi apparatus] + 1.0769 prot_Q7LGC8 [extracellular] → chondroitin sulfate C (GalNAc6S-GlcA) and D (GlcNAc6S-GlcA2S), precursor 1 [Golgi apparatus] + 2 H+ [Golgi apparatus] + 2 PAP [Golgi apparatus] | several | - | CHST3 | -
HMR_7490 | chondroitin sulfate C (GalNAc6S-GlcA) and D (GlcNAc6S-GlcA2S), precursor 1 + 2 PAPS → chondroitin sulfate E (GalNAc4,6diS-GlcA), precursor 2 + 2 H+ + 2 PAP | Golgi apparatus | - | - | -
(arm) | chondroitin sulfate E (GalNAc4,6diS-GlcA), precursor 2 + UDP-glucuronate → pmet_HMR_7493 | Golgi apparatus | - | CHPF2 or CHPF or CHSY1 | -
(No1) | pmet_HMR_7493 [Golgi apparatus] + 5.0875e-08 prot_Q9P2E5 [extracellular] → chondroitin sulfate E (GalNAc4,6diS-GlcA), precursor 3 [Golgi apparatus] + H+ [Golgi apparatus] + UDP [Golgi apparatus] | several | - | CHPF2 | -
(arm) | chondroitin sulfate E (GalNAc4,6diS-GlcA), precursor 3 + UDP-N-acetylglucosamine → pmet_HMR_7494 | Golgi apparatus | - | CHPF or CHSY1 or CSGALNACT2 | -
(No1) | 0.002451 prot_Q8IZ52 [extracellular] + pmet_HMR_7494 [Golgi apparatus] → chondroitin sulfate E (GalNAc4,6diS-GlcA), precursor 4 [Golgi apparatus] + H+ [Golgi apparatus] + UDP [Golgi apparatus] | several | - | CHPF | -
(arm) | chondroitin sulfate E (GalNAc4,6diS-GlcA), precursor 4 + PAPS → pmet_HMR_7551 | Golgi apparatus | - | CHST12 or CHST14 | -
(No1) | 55.5556 prot_Q9NRB3 [extracellular] + pmet_HMR_7551 [Golgi apparatus] → chondroitin sulfate E (GalNAc4,6diS-GlcA), precursor 5a [Golgi apparatus] + H+ [Golgi apparatus] + PAP [Golgi apparatus] | several | - | CHST12 | -
(No2) | 0.00053419 prot_Q8NCH0 [extracellular] + pmet_HMR_7551 [Golgi apparatus] → chondroitin sulfate E (GalNAc4,6diS-GlcA), precursor 5a [Golgi apparatus] + H+ [Golgi apparatus] + PAP [Golgi apparatus] | several | - | CHST14 | -
(No1) | chondroitin sulfate E (GalNAc4,6diS-GlcA), precursor 4 [Golgi apparatus] + PAPS [Golgi apparatus] + 1.0769 prot_Q7LGC8 [extracellular] → chondroitin sulfate E (GalNAc4,6diS-GlcA), precursor 5b [Golgi apparatus] + H+ [Golgi apparatus] + PAP [Golgi apparatus] | several | - | CHST3 | -
(No2) | 0.002451 prot_Q86X52 [extracellular] + pmet_HMR_7494 [Golgi apparatus] → chondroitin sulfate E (GalNAc4,6diS-GlcA), precursor 4 [Golgi apparatus] + H+ [Golgi apparatus] + UDP [Golgi apparatus] | several | - | CHSY1 | -
(No3) | 0.00029869 prot_Q8N6G5 [extracellular] + pmet_HMR_7494 [Golgi apparatus] → chondroitin sulfate E (GalNAc4,6diS-GlcA), precursor 4 [Golgi apparatus] + H+ [Golgi apparatus] + UDP [Golgi apparatus] | several | - | CSGALNACT2 | -
(No2) | pmet_HMR_7493 [Golgi apparatus] + 0.002451 prot_Q8IZ52 [extracellular] → chondroitin sulfate E (GalNAc4,6diS-GlcA), precursor 3 [Golgi apparatus] + H+ [Golgi apparatus] + UDP [Golgi apparatus] | several | - | CHPF | -
(No3) | pmet_HMR_7493 [Golgi apparatus] + 0.002451 prot_Q86X52 [extracellular] → chondroitin sulfate E (GalNAc4,6diS-GlcA), precursor 3 [Golgi apparatus] + H+ [Golgi apparatus] + UDP [Golgi apparatus] | several | - | CHSY1 | -
(arm) | chondroitin sulfate C (GalNAc6S-GlcA) and D (GlcNAc6S-GlcA2S), precursor 1 + UDP-glucuronate → pmet_HMR_7520 | Golgi apparatus | - | CHPF2 or CHPF or CHSY1 | -
(No1) | 5.0875e-08 prot_Q9P2E5 [extracellular] + pmet_HMR_7520 [Golgi apparatus] → chondroitin sulfate C (GalNAc6S-GlcA), precursor 2 [Golgi apparatus] + H+ [Golgi apparatus] + UDP [Golgi apparatus] | several | - | CHPF2 | -
(arm) | chondroitin sulfate C (GalNAc6S-GlcA), precursor 2 + UDP-N-acetylglucosamine → pmet_HMR_7521 | Golgi apparatus | - | CHPF or CHSY1 or CSGALNACT2 | -
(No1) | 0.002451 prot_Q8IZ52 [extracellular] + pmet_HMR_7521 [Golgi apparatus] → chondroitin sulfate C (GalNAc6S-GlcA), precursor 3 [Golgi apparatus] + H+ [Golgi apparatus] + UDP [Golgi apparatus] | several | - | CHPF | -
(No1) | chondroitin sulfate C (GalNAc6S-GlcA), precursor 3 [Golgi apparatus] + PAPS [Golgi apparatus] + 1.0769 prot_Q7LGC8 [extracellular] → chondroitin sulfate C (GalNAc6S-GlcA) proteoglycan [Golgi apparatus] + H+ [Golgi apparatus] + PAP [Golgi apparatus] | several | - | CHST3 | -
(No2) | 0.002451 prot_Q86X52 [extracellular] + pmet_HMR_7521 [Golgi apparatus] → chondroitin sulfate C (GalNAc6S-GlcA), precursor 3 [Golgi apparatus] + H+ [Golgi apparatus] + UDP [Golgi apparatus] | several | - | CHSY1 | -
(No3) | 0.00029869 prot_Q8N6G5 [extracellular] + pmet_HMR_7521 [Golgi apparatus] → chondroitin sulfate C (GalNAc6S-GlcA), precursor 3 [Golgi apparatus] + H+ [Golgi apparatus] + UDP [Golgi apparatus] | several | - | CSGALNACT2 | -
(No2) | 0.002451 prot_Q8IZ52 [extracellular] + pmet_HMR_7520 [Golgi apparatus] → chondroitin sulfate C (GalNAc6S-GlcA), precursor 2 [Golgi apparatus] + H+ [Golgi apparatus] + UDP [Golgi apparatus] | several | - | CHPF | -
(No3) | 0.002451 prot_Q86X52 [extracellular] + pmet_HMR_7520 [Golgi apparatus] → chondroitin sulfate C (GalNAc6S-GlcA), precursor 2 [Golgi apparatus] + H+ [Golgi apparatus] + UDP [Golgi apparatus] | several | - | CHSY1 | -
(No1) | chondroitin sulfate C (GalNAc6S-GlcA) and D (GlcNAc6S-GlcA2S), precursor 1 [Golgi apparatus] + PAPS [Golgi apparatus] + 0.00053419 prot_Q9Y2C2 [extracellular] → chondroitin sulfate D (GlcNAc6S-GlcA2S) precursor 2 [Golgi apparatus] + H+ [Golgi apparatus] + PAP [Golgi apparatus] | several | - | UST | -
(arm) | chondroitin sulfate D (GlcNAc6S-GlcA2S) precursor 2 + UDP-glucuronate → pmet_HMR_7535 | Golgi apparatus | - | CHPF2 or CHPF or CHSY1 | -
(No1) | 5.0875e-08 prot_Q9P2E5 [extracellular] + pmet_HMR_7535 [Golgi apparatus] → chondroitin sulfate D (GlcNAc6S-GlcA2S), precursor 3 [Golgi apparatus] + H+ [Golgi apparatus] + UDP [Golgi apparatus] | several | - | CHPF2 | -
(arm) | chondroitin sulfate D (GlcNAc6S-GlcA2S), precursor 3 + UDP-N-acetylglucosamine → pmet_HMR_7536 | Golgi apparatus | - | CHPF or CHSY1 or CSGALNACT2 | -
(No1) | 0.002451 prot_Q8IZ52 [extracellular] + pmet_HMR_7536 [Golgi apparatus] → chondroitin sulfate D (GlcNAc6S-GlcA2S), precursor 4 [Golgi apparatus] + H+ [Golgi apparatus] + UDP [Golgi apparatus] | several | - | CHPF | -
(No1) | chondroitin sulfate D (GlcNAc6S-GlcA2S), precursor 4 [Golgi apparatus] + PAPS [Golgi apparatus] + 1.0769 prot_Q7LGC8 [extracellular] → chondroitin sulfate D (GlcNAc6S-GlcA2S), precursor 5 [Golgi apparatus] + H+ [Golgi apparatus] + PAP [Golgi apparatus] | several | - | CHST3 | -
(No2) | 0.002451 prot_Q86X52 [extracellular] + pmet_HMR_7536 [Golgi apparatus] → chondroitin sulfate D (GlcNAc6S-GlcA2S), precursor 4 [Golgi apparatus] + H+ [Golgi apparatus] + UDP [Golgi apparatus] | several | - | CHSY1 | -
(No3) | 0.00029869 prot_Q8N6G5 [extracellular] + pmet_HMR_7536 [Golgi apparatus] → chondroitin sulfate D (GlcNAc6S-GlcA2S), precursor 4 [Golgi apparatus] + H+ [Golgi apparatus] + UDP [Golgi apparatus] | several | - | CSGALNACT2 | -
(No2) | 0.002451 prot_Q8IZ52 [extracellular] + pmet_HMR_7535 [Golgi apparatus] → chondroitin sulfate D (GlcNAc6S-GlcA2S), precursor 3 [Golgi apparatus] + H+ [Golgi apparatus] + UDP [Golgi apparatus] | several | - | CHPF | -
(No3) | 0.002451 prot_Q86X52 [extracellular] + pmet_HMR_7535 [Golgi apparatus] → chondroitin sulfate D (GlcNAc6S-GlcA2S), precursor 3 [Golgi apparatus] + H+ [Golgi apparatus] + UDP [Golgi apparatus] | several | - | CHSY1 | -
(arm) | 3-beta-D-glucuronosyl-3-beta-D-galactosyl-4-beta-D-galactosyl-O-beta-D-xylosylprotein + UDP-N-acetylglucosamine → pmet_HMR_7207 | Golgi apparatus | - | EXTL3 or EXTL2 | -
(No1) | pmet_HMR_7207 [Golgi apparatus] + 0.00029869 prot_O43909 [extracellular] → H+ [Golgi apparatus] + heparan sulfate, precursor 1 [Golgi apparatus] + UDP [Golgi apparatus] | several | - | EXTL3 | -
(No1) | heparan sulfate, precursor 1 [Golgi apparatus] + UDP-glucuronate [Golgi apparatus] + 5.0875e-08 prot_Q16394 [extracellular] + 5.0875e-08 prot_Q93063 [extracellular] → H+ [Golgi apparatus] + heparan sulfate, precursor 2 [Golgi apparatus] + UDP [Golgi apparatus] | several | - | EXT2 and EXT1 | -
(arm) | heparan sulfate, precursor 2 + UDP-N-acetylglucosamine → pmet_HMR_7209 | Golgi apparatus | - | (EXT2 and EXT1) or EXTL3 | -
(No1) | 0.00029869 prot_Q16394 [extracellular] + 0.00029869 prot_Q93063 [extracellular] + pmet_HMR_7209 [Golgi apparatus] → H+ [Golgi apparatus] + heparan sulfate, precursor 3 [Golgi apparatus] + UDP [Golgi apparatus] | several | - | EXT2 and EXT1 | -
(No1) | heparan sulfate, precursor 3 [Golgi apparatus] + UDP-glucuronate [Golgi apparatus] + 5.0875e-08 prot_Q16394 [extracellular] + 5.0875e-08 prot_Q93063 [extracellular] → H+ [Golgi apparatus] + heparan sulfate, precursor 4 [Golgi apparatus] + UDP [Golgi apparatus] | several | - | EXT2 and EXT1 | -
(arm) | heparan sulfate, precursor 4 + UDP-N-acetylglucosamine → pmet_HMR_7211 | Golgi apparatus | - | (EXT2 and EXT1) or EXTL3 | -
(No1) | 0.00029869 prot_Q16394 [extracellular] + 0.00029869 prot_Q93063 [extracellular] + pmet_HMR_7211 [Golgi apparatus] → H+ [Golgi apparatus] + heparan sulfate, precursor 5 [Golgi apparatus] + UDP [Golgi apparatus] | several | - | EXT2 and EXT1 | -
(No1) | heparan sulfate, precursor 5 [Golgi apparatus] + UDP-glucuronate [Golgi apparatus] + 5.0875e-08 prot_Q16394 [extracellular] + 5.0875e-08 prot_Q93063 [extracellular] → H+ [Golgi apparatus] + heparan sulfate, precursor 6 [Golgi apparatus] + UDP [Golgi apparatus] | several | - | EXT2 and EXT1 | -
(arm) | heparan sulfate, precursor 6 + UDP-N-acetylglucosamine → pmet_HMR_7213 | Golgi apparatus | - | (EXT2 and EXT1) or EXTL3 | -
(No1) | 0.00029869 prot_Q16394 [extracellular] + 0.00029869 prot_Q93063 [extracellular] + pmet_HMR_7213 [Golgi apparatus] → H+ [Golgi apparatus] + heparan sulfate, precursor 7 [Golgi apparatus] + UDP [Golgi apparatus] | several | - | EXT2 and EXT1 | -
(No1) | heparan sulfate, precursor 7 [Golgi apparatus] + UDP-glucuronate [Golgi apparatus] + 5.0875e-08 prot_Q16394 [extracellular] + 5.0875e-08 prot_Q93063 [extracellular] → H+ [Golgi apparatus] + heparan sulfate, precursor 8 [Golgi apparatus] + UDP [Golgi apparatus] | several | - | EXT2 and EXT1 | -
(arm) | heparan sulfate, precursor 8 + UDP-N-acetylglucosamine → pmet_HMR_7215 | Golgi apparatus | - | (EXT2 and EXT1) or EXTL3 | -
(No1) | 0.00029869 prot_Q16394 [extracellular] + 0.00029869 prot_Q93063 [extracellular] + pmet_HMR_7215 [Golgi apparatus] → H+ [Golgi apparatus] + heparan sulfate, precursor 9 [Golgi apparatus] + UDP [Golgi apparatus] | several | - | EXT2 and EXT1 | -
(arm) | 4 H2O + heparan sulfate, precursor 9 + 4 PAPS → pmet_HMR_7216 | Golgi apparatus | - | NDST1 or NDST2 | -
(No1) | 8.8113e-05 prot_P52848 [extracellular] + pmet_HMR_7216 [Golgi apparatus] → 4 acetate [Golgi apparatus] + 4 H+ [Golgi apparatus] + heparan sulfate, precursor 10 [Golgi apparatus] + 4 PAP [Golgi apparatus] | several | - | NDST1 | -
(No1) | heparan sulfate, precursor 10 [Golgi apparatus] + 4.4803e-07 prot_O94923 [extracellular] → heparan sulfate, precursor 11 [Golgi apparatus] | several | - | GLCE | -
(No1) | heparan sulfate, precursor 11 [Golgi apparatus] + 2 PAPS [Golgi apparatus] + 0.00053419 prot_Q7LGA3 [extracellular] → 2 H+ [Golgi apparatus] + heparan sulfate, precursor 12 [Golgi apparatus] + 2 PAP [Golgi apparatus] | several | - | HS2ST1 | -
(No1) | heparan sulfate, precursor 12 [Golgi apparatus] + 3 PAPS [Golgi apparatus] + 0.00053419 prot_O60243 [extracellular] → 3 H+ [Golgi apparatus] + heparan sulfate, precursor 13 [Golgi apparatus] + 3 PAP [Golgi apparatus] | several | - | HS6ST1 | -
(No1) | heparan sulfate, precursor 13 [Golgi apparatus] + PAPS [Golgi apparatus] + 0.00053419 prot_O14792 [extracellular] → H+ [Golgi apparatus] + heparan sulfate, precursor 14 [Golgi apparatus] + PAP [Golgi apparatus] | several | - | HS3ST1 | -
(No1) | heparan sulfate, precursor 14 [Golgi apparatus] + PAPS [Golgi apparatus] + 0.00053419 prot_Q9Y278 [extracellular] → H+ [Golgi apparatus] + heparan sulfate, precursor 15 [Golgi apparatus] + PAP [Golgi apparatus] | several | - | HS3ST2 | -
(No1) | heparan sulfate, precursor 15 [Golgi apparatus] + PAPS [Golgi apparatus] + 0.00053419 prot_O14792 [extracellular] → H+ [Golgi apparatus] + heparan sulfate proteoglycan [Golgi apparatus] + PAP [Golgi apparatus] | several | - | HS3ST1 | -
HMR_10022 | heparan sulfate proteoglycan → 3-beta-D-glucuronosyl-3-beta-D-galactosyl-4-beta-D-galactosyl-O-beta-D-xylosylprotein + heparan sulfate | Golgi apparatus | - | - | -
(No2) | 8.8113e-05 prot_P52849 [extracellular] + pmet_HMR_7216 [Golgi apparatus] → 4 acetate [Golgi apparatus] + 4 H+ [Golgi apparatus] + heparan sulfate, precursor 10 [Golgi apparatus] + 4 PAP [Golgi apparatus] | several | - | NDST2 | -
(No2) | 0.00029869 prot_O43909 [extracellular] + pmet_HMR_7215 [Golgi apparatus] → H+ [Golgi apparatus] + heparan sulfate, precursor 9 [Golgi apparatus] + UDP [Golgi apparatus] | several | - | EXTL3 | -
(No2) | 0.00029869 prot_O43909 [extracellular] + pmet_HMR_7213 [Golgi apparatus] → H+ [Golgi apparatus] + heparan sulfate, precursor 7 [Golgi apparatus] + UDP [Golgi apparatus] | several | - | EXTL3 | -
(No2) | 0.00029869 prot_O43909 [extracellular] + pmet_HMR_7211 [Golgi apparatus] → H+ [Golgi apparatus] + heparan sulfate, precursor 5 [Golgi apparatus] + UDP [Golgi apparatus] | several | - | EXTL3 | -
(No2) | 0.00029869 prot_O43909 [extracellular] + pmet_HMR_7209 [Golgi apparatus] → H+ [Golgi apparatus] + heparan sulfate, precursor 3 [Golgi apparatus] + UDP [Golgi apparatus] | several | - | EXTL3 | -
(No2) | pmet_HMR_7207 [Golgi apparatus] + 0.00029869 prot_Q9UBQ6 [extracellular] → H+ [Golgi apparatus] + heparan sulfate, precursor 1 [Golgi apparatus] + UDP [Golgi apparatus] | several | - | EXTL2 | -

Genes: XYLT2, B4GALT7, B3GALT6, B3GAT3, CSGALNACT2, EXTL3, EXTL2, EXT2, EXT1, NDST1, NDST2, GLCE, HS2ST1, HS6ST1, HS3ST1, HS3ST2, CHST12, CHST14, CHPF2, CHPF, CHSY1, CHST3, UST